Glycolysis/gluconeogenesis in Salmonella enterica subsp enterica serovar Heidelberg str 41566
Subsystem of AGORA2 Salmonella enterica subsp enterica serovar Heidelberg str 41566, a genome-scale metabolic model of Salmonella enterica subsp enterica serovar Heidelberg str 41566, version 2.01. It holds 38 reactions and 62 genes.

reaction | equation | compartment | EC | gene rule | PMID
6-phospho-beta-glucosidase | H2O + Salicin 6-phosphate -> 2-(Hydroxymethyl)phenol + D-Glucose 6-phosphate | cytosol | 3.2.1.86 | WP_001270489.1 or WP_000078782.1 or WP_001230141.1 or SEEH1566_RS26415 | -
alpha-D-Glucose 6-phosphate ketol-isomerase | D-Glucose 6-phosphate <-> beta-D-glucose 6-phosphate | cytosol | 5.3.1.9 | SEEH1566_RS30390 or WP_000790037.1 | -
beta-D-Glucose 6-phosphate ketol-isomerase | beta-D-glucose 6-phosphate <-> D-Fructose 6-phosphate | cytosol | 5.3.1.9 | WP_000790037.1 or SEEH1566_RS30390 | -
Phosphofructokinase | ATP + D-Fructose 6-phosphate -> ADP + D-Fructose 1,6-bisphosphate + H+ | cytosol | 2.7.1.11 | 1124942.3.2464_22.peg or 1124942.3.2721_23.peg | -
Fructose-Bisphosphate Aldolase | D-Fructose 1,6-bisphosphate <-> Dihydroxyacetone phosphate + Glyceraldehyde 3-phosphate | cytosol | 4.1.2.13 | 1124942.3.2106_5.peg or 1124942.3.295_5.peg or 1124942.3.3674_4.peg | -
Triose-Phosphate Isomerase | Dihydroxyacetone phosphate <-> Glyceraldehyde 3-phosphate | cytosol | 5.3.1.1 | 1124942.3.2443_45.peg | -
Glyceraldehyde-3-Phosphate Dehydrogenase | Glyceraldehyde 3-phosphate + NAD+ + phosphate <-> 3-Phospho-D-glyceroyl phosphate + H+ + NADH | cytosol | 1.2.1.12, 1.2.1.59 | - | -
Acylphosphatase | 3-Phospho-D-glyceroyl phosphate + H2O -> 3-Phospho-D-glycerate + H+ + phosphate | cytosol | 3.6.1.7 | SEEH1566_RS46970 | -
Phosphoglycerate Kinase | 3-Phospho-D-glycerate + ATP <-> 3-Phospho-D-glyceroyl phosphate + ADP | cytosol | 2.7.2.3 | 1124942.3.296_30.peg | -
Diphosphoglyceromutase | 3-Phospho-D-glyceroyl phosphate <-> 2,3-bisphosphonato-D-glycerate(5-) + H+ | cytosol | 5.4.2.4 | SEEH1566_RS41985 or WP_001103643.1 or SEEH1566_RS41895 | -
D-Glyceraldehyde-3-phosphate:NADP+ oxidoreductase(phosphorylating) | Glyceraldehyde 3-phosphate + NADP+ + phosphate <-> 3-Phospho-D-glyceroyl phosphate + H+ + NADPH | cytosol | 1.2.1.13, 1.2.1.59 | 1124942.3.592_12.peg | -
Phosphoglycerate Mutase | D-Glycerate 2-phosphate <-> 3-Phospho-D-glycerate | cytosol | 5.4.2.1, 5.4.2.11, 5.4.2.12 | 1124942.3.2008_34.peg or 1124942.3.524_33.peg or 1124942.3.972_33.peg | -
Fructose-Bisphosphatase | D-Fructose 1,6-bisphosphate + H2O -> D-Fructose 6-phosphate + phosphate | cytosol | 3.1.3.11 | 1124942.3.2439_10.peg or 1124942.3.4242_8.peg | -
Glucose-6-Phosphate Isomerase | D-Glucose 6-phosphate <-> D-Fructose 6-phosphate | cytosol | 5.3.1.9 | 1124942.3.1134_27.peg | -
Phosphoglucomutase | D-Glucose 1-phosphate <-> D-Glucose 6-phosphate | cytosol | 5.4.2.2, 5.4.2.5, 5.4.2.8 | - | -
Salicin 6 phosphate glucohydrolase | H2O + Salicin 6-phosphate -> 2-(Hydroxymethyl)phenol + beta-D-glucose 6-phosphate | cytosol | 3.2.1.86 | (SEEH1566_RS26415 or WP_001230141.1 or WP_000078782.1 or WP_001270489.1) or (SEEH1566_RS26415 or WP_001230141.1 or WP_001270489.1 or WP_000078782.1) | -
Arbutin 6-phosphate glucohydrolase | Arbutin 6-phosphate + H2O -> D-Glucose 6-phosphate + Hydroquinone | cytosol | 3.2.1.86 | WP_001230141.1 or WP_001270489.1 or WP_000078782.1 or SEEH1566_RS26415 | -
Arbutin 6-phosphate glucohydrolase | Arbutin 6-phosphate + H2O -> beta-D-glucose 6-phosphate + Hydroquinone | cytosol | 3.2.1.86 | (SEEH1566_RS26415 or WP_000078782.1 or WP_001270489.1 or WP_001230141.1) or (SEEH1566_RS26415 or WP_001230141.1 or WP_001270489.1 or WP_000078782.1) | -
alcohol dehydrogenase (ethanol) | Ethanol + NAD+ <-> Acetaldehyde + H+ + NADH | cytosol | 1.1.1.1, 1.1.1.71 | (SEEH1566_RS39035 or WP_000152574.1 or SEEH1566_RS28020 or SEEH1566_RS42765 or WP_000864920.1) or (WP_000864920.1 or SEEH1566_RS28020 or WP_000152574.1 or SEEH1566_RS39035 or SEEH1566_RS42765) | -
Aldehyde Dehydrogenase (Acetaldehyde, NAD) | Acetaldehyde + H2O + NAD+ -> Acetate + 2 H+ + NADH | cytosol | 1.2.1.3, 1.2.1.5 | SEEH1566_RS26805 or WP_000153505.1 or WP_001097680.1 or WP_000183988.1 | -
Acetyl Coenzyme A Synthetase | Acetate + ATP + CoA -> Acetyl-CoA + AMP + Diphosphate | cytosol | 6.2.1.1 | SEEH1566_RS45515 or WP_000083877.1 | -
pyruvate dehydrogenase (dihydrolipoamide) reversible | S-Acetyldihydrolipoamide + CoA <-> Acetyl-CoA + dihydrolipoamide | cytosol | 2.3.1.12 | SEEH1566_RS30910 | -
pyruvate dehydrogenase (dihydrolipoamide dehydrogenase) | dihydrolipoamide + NAD+ -> H+ + lipoamide + NADH | cytosol | 1.8.1.4 | SEEH1566_RS45905 or WP_000972962.1 | -
Thiamin diphosphate carboxylase | Acetaldehyde + Thiamine diphosphate <-> Hydroxy ethyl Thiamin diphosphate | cytosol | - | SEEH1566_RS43280 or SEEH1566_RS43280 | -
aldehyde dehydrogenase D glyceraldehyde NAD | D-Glyceraldehyde + H2O + NAD+ -> D-glycerate + 2 H+ + NADH | cytosol | - | SEEH1566_RS26805 or WP_000153505.1 or WP_001097680.1 or WP_000183988.1 | -
6-phospho-beta-glucosidase | 6-Phospho-beta-D-glucosyl-(1,4)-D-glucose + H2O -> D-Glucose 6-phosphate + D-glucose | cytosol | 3.2.1.86 | (SEEH1566_RS26415 or WP_001230141.1 or WP_001270489.1 or WP_000078782.1) or (WP_000078782.1 or WP_001270489.1 or WP_001230141.1 or SEEH1566_RS26415) | -
aldose 1-epimerase (glucose), reversible | beta D-glucose <-> D-glucose | cytosol | 5.1.3.3 | (WP_000555579.1 or SEEH1566_RS29640) or SEEH1566_RS29625 | -
Hexokinase (D-Glucose:ATP) | ATP + D-glucose -> ADP + D-Glucose 6-phosphate + H+ | cytosol | 2.7.1.1, 2.7.1.2 | WP_000170377.1 or SEEH1566_RS43270 | -
Enolase | D-Glycerate 2-phosphate <-> H2O + Phosphoenolpyruvate | cytosol | 4.2.1.11 | 1124942.3.147_3.peg | -
Pyruvate Kinase | ADP + H+ + Phosphoenolpyruvate -> ATP + Pyruvate | cytosol | 2.7.1.40 | 1124942.3.2802_36.peg or 1124942.3.676_36.peg | -
L-Lactate Dehydrogenase | L-lactate + NAD+ <-> H+ + NADH + Pyruvate | cytosol | 1.1.1.27 | SEEH1566_RS34390 or SEEH1566_RS34390 | -
phosphoenolpyruvate synthase | ATP + H2O + Pyruvate -> AMP + 2 H+ + Phosphoenolpyruvate + phosphate | cytosol | 2.7.9.2 | SEEH1566_RS41370 or WP_000069333.1 | -
fructose-1-phosphate kinase | ATP + D-Fructose 1-phosphate -> ADP + D-Fructose 1,6-bisphosphate + H+ | cytosol | 2.7.1.56 | ((SEEH1566_RS42475 or WP_000091249.1) and unknown gene) or (SEEH1566_RS29635 or WP_001049365.1) | -
Glucose-1-phosphatase, irreversible | D-Glucose 1-phosphate + H2O -> D-glucose + phosphate | cytosol | - | SEEH1566_RS47120 or WP_000965702.1 | -
glucose-1-phosphate adenylyltransferase | ATP + D-Glucose 1-phosphate + H+ -> ADP alpha-D-glucoside(2-) + Diphosphate | cytosol | 2.7.7.27 | (WP_000253995.1 or SEEH1566_RS33615) and unknown gene | -
ATPD-glucose 6-phosphotransferase | ATP + beta D-glucose -> ADP + beta-D-glucose 6-phosphate + H+ | cytosol | 2.7.1.1 | WP_000170377.1 or SEEH1566_RS43270 | -
3-Phospho-D-erythronate hydro-lyase | 3-Phospho-D-erythronate <-> H2O + Phosphoenol-4-deoxy-3-tetrulosonate | cytosol | - | SEEH1566_RS47705 or WP_001255568.1 | -
Phosphofructokinase | ATP + D-Tagatose 6-phosphate -> ADP + H+ + D-Tagatose 1,6-biphosphate | cytosol | 2.7.1.11 | ((WP_000091249.1 or SEEH1566_RS42475) and unknown gene) or SEEH1566_RS36495 or WP_000988258.1 or (SEEH1566_RS29635 or WP_001049365.1) | -

Genes: WP_001270489.1, WP_000078782.1, WP_001230141.1, SEEH1566_RS26415, SEEH1566_RS45515, WP_000083877.1, SEEH1566_RS46970, SEEH1566_RS39035, WP_000152574.1, SEEH1566_RS28020, SEEH1566_RS42765, WP_000864920.1, SEEH1566_RS26805, WP_000153505.1, WP_001097680.1, WP_000183988.1, SEEH1566_RS41985, WP_001103643.1, SEEH1566_RS41895, 1124942.3.147_3.peg, 1124942.3.2106_5.peg, 1124942.3.295_5.peg, 1124942.3.3674_4.peg, 1124942.3.2439_10.peg, 1124942.3.4242_8.peg, SEEH1566_RS42475, WP_000091249.1, SEEH1566_RS29635, WP_001049365.1, SEEH1566_RS47120, WP_000965702.1, SEEH1566_RS30390, WP_000790037.1, WP_000555579.1, SEEH1566_RS29640, SEEH1566_RS29625, 1124942.3.592_12.peg, WP_000253995.1, SEEH1566_RS33615, WP_000170377.1, SEEH1566_RS43270, SEEH1566_RS34390, SEEH1566_RS30910, SEEH1566_RS45905, WP_000972962.1, SEEH1566_RS47705, WP_001255568.1, 1124942.3.2464_22.peg, 1124942.3.2721_23.peg, SEEH1566_RS36495, WP_000988258.1, 1124942.3.1134_27.peg, 1124942.3.296_30.peg, 1124942.3.2008_34.peg, 1124942.3.524_33.peg, 1124942.3.972_33.peg, SEEH1566_RS41370, WP_000069333.1, 1124942.3.2802_36.peg, 1124942.3.676_36.peg, SEEH1566_RS43280, 1124942.3.2443_45.peg